One subsystem of Generic genome-scale metabolic model of Homo sapiens (WalhoutLab/eFPA), a genome-scale metabolic model of Homo sapiens: 55 reactions and 11 genes.

1. Long-Chain-Fatty-Acid Coenzyme A Ligase, EC 6.2.1.3
   AMP + lauroyl-CoA + PPi ⇌ ATP + CoA + lauric acid  (endoplasmic reticulum)
   Genes: ACSL4 or ACSBG1 or ACSL3 or ACSBG2 or SLC27A2 or ACSL1 or ACSL6 or ACSL5 or MEIKIN

2. Long-Chain-Fatty-Acid Coenzyme A Ligase, EC 6.2.1.3
   AMP + PPi + tridecanoyl-CoA ⇌ ATP + CoA + tridecylic acid  (endoplasmic reticulum)
   Genes: ACSL4 or ACSBG1 or ACSL3 or ACSBG2 or SLC27A2 or ACSL1 or ACSL6 or ACSL5 or MEIKIN

3. Long-Chain-Fatty-Acid Coenzyme A Ligase, EC 6.2.1.3
   AMP + myristoyl-CoA + PPi ⇌ ATP + CoA + myristic acid  (endoplasmic reticulum)
   Genes: ACSL4 or ACSBG1 or ACSL3 or ACSBG2 or SLC27A2 or ACSL1 or ACSL6 or ACSL5 or MEIKIN

4. Long-Chain-Fatty-Acid Coenzyme A Ligase, EC 6.2.1.3
   5-tetradecenoyl-CoA + AMP + PPi ⇌ ATP + CoA + physeteric acid  (endoplasmic reticulum)
   Genes: ACSL4 or ACSBG1 or ACSL3 or ACSBG2 or SLC27A2 or ACSL1 or ACSL6 or ACSL5 or MEIKIN

5. Long-Chain-Fatty-Acid Coenzyme A Ligase, EC 6.2.1.3
   (9E)-tetradecenoic acid + ATP + CoA ⇌ (9E)-tetradecenoyl-CoA + AMP + PPi  (endoplasmic reticulum)
   Genes: ACSL4 or ACSBG1 or ACSL3 or ACSBG2 or SLC27A2 or ACSL1 or ACSL6 or ACSL5 or MEIKIN

6. Long-Chain-Fatty-Acid Coenzyme A Ligase, EC 6.2.1.3
   (7Z)-tetradecenoic acid + ATP + CoA ⇌ (7Z)-tetradecenoyl-CoA + AMP + PPi  (endoplasmic reticulum)
   Genes: ACSL4 or ACSBG1 or ACSL3 or ACSBG2 or SLC27A2 or ACSL1 or ACSL6 or ACSL5 or MEIKIN

7. Long-Chain-Fatty-Acid Coenzyme A Ligase, EC 6.2.1.3
   AMP + pentadecanoyl-CoA + PPi ⇌ ATP + CoA + pentadecylic acid  (endoplasmic reticulum)
   Genes: ACSL4 or ACSBG1 or ACSL3 or ACSBG2 or SLC27A2 or ACSL1 or ACSL6 or ACSL5 or MEIKIN

8. HMR_2949, EC 6.2.1.3
   AMP + palmitoyl-CoA + PPi ⇌ ATP + CoA + palmitate  (endoplasmic reticulum)
   Genes: ACSL4 or ACSBG1 or ACSL3 or ACSBG2 or SLC27A2 or ACSL1 or ACSL6 or ACSL5 or MEIKIN
   Evidence: PMID 8584017, 10548543, 17379924, 17681178

9. Long-Chain-Fatty-Acid Coenzyme A Ligase, EC 6.2.1.3
   7-hexadecenoyl-CoA + AMP + PPi ⇌ 7-palmitoleic acid + ATP + CoA  (endoplasmic reticulum)
   Genes: ACSL4 or ACSBG1 or ACSL3 or ACSBG2 or SLC27A2 or ACSL1 or ACSL6 or ACSL5 or MEIKIN

10. HMR_2952, EC 6.2.1.3
   AMP + palmitoleoyl-CoA + PPi ⇌ ATP + CoA + palmitolate  (endoplasmic reticulum)
   Genes: ACSL4 or ACSBG1 or ACSL3 or ACSBG2 or SLC27A2 or ACSL1 or ACSL6 or ACSL5 or MEIKIN
   Evidence: PMID 8584017, 9784915, 10479480

11. Long-Chain-Fatty-Acid Coenzyme A Ligase, EC 6.2.1.3
   AMP + heptadecanoyl-CoA + PPi ⇌ ATP + CoA + margaric acid  (endoplasmic reticulum)
   Genes: ACSL4 or ACSBG1 or ACSL3 or ACSBG2 or SLC27A2 or ACSL1 or ACSL6 or ACSL5 or MEIKIN

12. Long-Chain-Fatty-Acid Coenzyme A Ligase, EC 6.2.1.3
   (10Z)-heptadecenoic acid + ATP + CoA ⇌ (10Z)-heptadecenoyl-CoA + AMP + PPi  (endoplasmic reticulum)
   Genes: ACSL4 or ACSBG1 or ACSL3 or ACSBG2 or SLC27A2 or ACSL1 or ACSL6 or ACSL5 or MEIKIN

13. Long-Chain-Fatty-Acid Coenzyme A Ligase, EC 6.2.1.3
   9-heptadecenoyl-CoA + AMP + PPi ⇌ 9-heptadecylenic acid + ATP + CoA  (endoplasmic reticulum)
   Genes: ACSL4 or ACSBG1 or ACSL3 or ACSBG2 or SLC27A2 or ACSL1 or ACSL6 or ACSL5 or MEIKIN

14. Long-Chain-Fatty-Acid Coenzyme A Ligase, EC 6.2.1.3
   AMP + PPi + stearoyl-CoA ⇌ ATP + CoA + stearate  (endoplasmic reticulum)
   Genes: ACSL4 or ACSBG1 or ACOT2 or ACSL3 or ACSBG2 or SLC27A2 or ACSL1 or ACSL6 or ACOT4 or ACSL5 or MEIKIN
   Evidence: PMID 8584017

15. HMR_2959, EC 6.2.1.3
   ATP + CoA + oleate → AMP + oleoyl-CoA + PPi  (endoplasmic reticulum)
   Genes: ACSL4 or ACSBG1 or ACSL3 or ACSBG2 or SLC27A2 or ACSL1 or ACSL6 or ACSL5 or MEIKIN
   Evidence: PMID 8584017

16. Long-Chain-Fatty-Acid Coenzyme A Ligase, EC 6.2.1.3
   (9E)-octadecenoyl-CoA + AMP + PPi ⇌ ATP + CoA + elaidate  (endoplasmic reticulum)
   Genes: ACSL4 or ACSBG1 or ACSL3 or ACSBG2 or SLC27A2 or ACSL1 or ACSL6 or ACSL5 or MEIKIN

17. Long-Chain-Fatty-Acid Coenzyme A Ligase, EC 6.2.1.3
   (13Z)-octadecenoic acid + ATP + CoA ⇌ (13Z)-octadecenoyl-CoA + AMP + PPi  (endoplasmic reticulum)
   Genes: ACSL4 or ACSBG1 or ACSL3 or ACSBG2 or SLC27A2 or ACSL1 or ACSL6 or ACSL5 or MEIKIN

18. Long-Chain-Fatty-Acid Coenzyme A Ligase, EC 6.2.1.3
   AMP + cis-vaccenoyl-CoA + PPi ⇌ ATP + cis-vaccenic acid + CoA  (endoplasmic reticulum)
   Genes: ACSL4 or ACSBG1 or ACSL3 or ACSBG2 or SLC27A2 or ACSL1 or ACSL6 or ACSL5 or MEIKIN

19. Long-Chain-Fatty-Acid Coenzyme A Ligase, EC 6.2.1.3
   (6Z,9Z)-octadecadienoic acid + ATP + CoA ⇌ (6Z,9Z)-octadecadienoyl-CoA + AMP + PPi  (endoplasmic reticulum)
   Genes: ACSL4 or ACSBG1 or ACSL3 or ACSBG2 or SLC27A2 or ACSL1 or ACSL6 or ACSL5 or MEIKIN

20. Long-Chain-Fatty-Acid Coenzyme A Ligase, EC 6.2.1.3
   AMP + nonadecanoyl-CoA + PPi ⇌ ATP + CoA + nonadecylic acid  (endoplasmic reticulum)
   Genes: ACSL4 or ACSBG1 or ACSL3 or ACSBG2 or SLC27A2 or ACSL1 or ACSL6 or ACSL5 or MEIKIN

21. Long-Chain-Fatty-Acid Coenzyme A Ligase, EC 6.2.1.3
   AMP + eicosanoyl-CoA + PPi ⇌ ATP + CoA + eicosanoate  (endoplasmic reticulum)
   Genes: ACSL4 or ACSBG1 or ACSL3 or ACSBG2 or SLC27A2 or ACSL1 or ACSL6 or ACSL5 or MEIKIN

22. Long-Chain-Fatty-Acid Coenzyme A Ligase, EC 6.2.1.3
   (11Z)-eicosenoyl-CoA + AMP + PPi ⇌ ATP + cis-gondoic acid + CoA  (endoplasmic reticulum)
   Genes: ACSL4 or ACSBG1 or ACSL3 or ACSBG2 or SLC27A2 or ACSL1 or ACSL6 or ACSL5 or MEIKIN

23. Long-Chain-Fatty-Acid Coenzyme A Ligase, EC 6.2.1.3
   (13Z)-eicosenoic acid + ATP + CoA ⇌ (13Z)-eicosenoyl-CoA + AMP + PPi  (endoplasmic reticulum)
   Genes: ACSL4 or ACSBG1 or ACSL3 or ACSBG2 or SLC27A2 or ACSL1 or ACSL6 or ACSL5 or MEIKIN

24. Long-Chain-Fatty-Acid Coenzyme A Ligase, EC 6.2.1.3
   9-eicosenoic acid + ATP + CoA ⇌ 9-eicosenoyl-CoA + AMP + PPi  (endoplasmic reticulum)
   Genes: ACSL4 or ACSBG1 or ACSL3 or ACSBG2 or SLC27A2 or ACSL1 or ACSL6 or ACSL5 or MEIKIN

25. Long-Chain-Fatty-Acid Coenzyme A Ligase, EC 6.2.1.3
   (8Z,11Z)-eicosadienoyl-CoA + AMP + PPi ⇌ 8,11-eicosadienoic acid + ATP + CoA  (endoplasmic reticulum)
   Genes: ACSL4 or ACSBG1 or ACSL3 or ACSBG2 or SLC27A2 or ACSL1 or ACSL6 or ACSL5 or MEIKIN

26. Long-Chain-Fatty-Acid Coenzyme A Ligase, EC 6.2.1.3
   (5Z,8Z,11Z)-eicosatrienoyl-CoA + AMP + PPi ⇌ ATP + CoA + mead acid  (endoplasmic reticulum)
   Genes: ACSL4 or ACSBG1 or ACSL3 or ACSBG2 or SLC27A2 or ACSL1 or ACSL6 or ACSL5 or MEIKIN

27. Long-Chain-Fatty-Acid Coenzyme A Ligase, EC 6.2.1.3
   AMP + heneicosanoyl-CoA + PPi ⇌ ATP + CoA + henicosanoic acid  (endoplasmic reticulum)
   Genes: ACSL4 or ACSBG1 or ACSL3 or ACSBG2 or SLC27A2 or ACSL1 or ACSL6 or ACSL5 or MEIKIN

28. Long-Chain-Fatty-Acid Coenzyme A Ligase, EC 6.2.1.3
   AMP + docosanoyl-CoA + PPi ⇌ ATP + behenic acid + CoA  (endoplasmic reticulum)
   Genes: ACSL4 or ACSBG1 or ACSL3 or ACSBG2 or SLC27A2 or ACSL1 or ACSL6 or ACSL5 or MEIKIN

29. Long-Chain-Fatty-Acid Coenzyme A Ligase, EC 6.2.1.3
   (13Z)-docosenoyl-CoA + AMP + PPi ⇌ ATP + cis-erucic acid + CoA  (endoplasmic reticulum)
   Genes: ACSL4 or ACSBG1 or ACSL3 or ACSBG2 or SLC27A2 or ACSL1 or ACSL6 or ACSL5 or MEIKIN

30. Long-Chain-Fatty-Acid Coenzyme A Ligase, EC 6.2.1.3
   (11Z)-docosenoyl-CoA + AMP + PPi ⇌ ATP + cis-cetoleic acid + CoA  (endoplasmic reticulum)
   Genes: ACSL4 or ACSBG1 or ACSL3 or ACSBG2 or SLC27A2 or ACSL1 or ACSL6 or ACSL5 or MEIKIN

31. Long-Chain-Fatty-Acid Coenzyme A Ligase, EC 6.2.1.3
   AMP + PPi + tricosanoyl-CoA ⇌ ATP + CoA + tricosanoic acid  (endoplasmic reticulum)
   Genes: ACSL4 or ACSBG1 or ACSL3 or ACSBG2 or SLC27A2 or ACSL1 or ACSL6 or ACSL5 or MEIKIN

32. Long-Chain-Fatty-Acid Coenzyme A Ligase, EC 6.2.1.3
   AMP + PPi + tetracosanoyl-CoA ⇌ ATP + CoA + lignocerate  (endoplasmic reticulum)
   Genes: ACSL4 or ACSBG1 or ACSL3 or ACSBG2 or SLC27A2 or ACSL1 or ACSL6 or ACSL5 or MEIKIN

33. Long-Chain-Fatty-Acid Coenzyme A Ligase, EC 6.2.1.3
   (15Z)-tetracosenoyl-CoA + AMP + PPi ⇌ ATP + CoA + nervonic acid  (endoplasmic reticulum)
   Genes: ACSL4 or ACSBG1 or ACSL3 or ACSBG2 or SLC27A2 or ACSL1 or ACSL6 or ACSL5 or MEIKIN

34. Long-Chain-Fatty-Acid Coenzyme A Ligase, EC 6.2.1.3
   AMP + hexacosanoyl-CoA + PPi ⇌ ATP + cerotic acid + CoA  (endoplasmic reticulum)
   Genes: ACSL4 or ACSBG1 or ACSL3 or ACSBG2 or SLC27A2 or ACSL1 or ACSL6 or ACSL5 or MEIKIN

35. Long-Chain-Fatty-Acid Coenzyme A Ligase, EC 6.2.1.3
   AMP + hexacosenoyl-CoA + PPi ⇌ ATP + CoA + ximenic acid  (endoplasmic reticulum)
   Genes: ACSL4 or ACSBG1 or ACSL3 or ACSBG2 or SLC27A2 or ACSL1 or ACSL6 or ACSL5 or MEIKIN

36. HMR_2981, EC 6.2.1.3
   AMP + linolenoyl-CoA + PPi ⇌ ATP + CoA + linolenate  (endoplasmic reticulum)
   Genes: ACSL4 or ACSBG1 or ACSL3 or ACSBG2 or SLC27A2 or ACSL1 or ACSL6 or ACSL5 or MEIKIN

37. Long-Chain-Fatty-Acid Coenzyme A Ligase, EC 6.2.1.3
   (6Z,9Z,12Z,15Z)-octadecatetraenoyl-CoA + AMP + PPi ⇌ ATP + CoA + stearidonic acid  (endoplasmic reticulum)
   Genes: ACSL4 or ACSBG1 or ACSL3 or ACSBG2 or SLC27A2 or ACSL1 or ACSL6 or ACSL5 or MEIKIN

38. Long-Chain-Fatty-Acid Coenzyme A Ligase, EC 6.2.1.3
   (8Z,11Z,14Z,17Z)-eicosatetraenoyl-CoA + AMP + PPi ⇌ ATP + CoA + omega-3-arachidonic acid  (endoplasmic reticulum)
   Genes: ACSL4 or ACSBG1 or ACSL3 or ACSBG2 or SLC27A2 or ACSL1 or ACSL6 or ACSL5 or MEIKIN

39. HMR_2984, EC 6.2.1.3
   (5Z,8Z,11Z,14Z,17Z)-eicosapentaenoyl-CoA + AMP + PPi ⇌ ATP + CoA + EPA  (endoplasmic reticulum)
   Genes: ACSL4 or ACSBG1 or ACSL3 or ACSBG2 or SLC27A2 or ACSL1 or ACSL6 or ACSL5 or MEIKIN
   Evidence: PMID 10479480, 9784915

40. Long-Chain-Fatty-Acid Coenzyme A Ligase, EC 6.2.1.3
   (7Z,10Z,13Z,16Z,19Z)-docosapentaenoyl-CoA + AMP + PPi ⇌ ATP + CoA + DPA  (endoplasmic reticulum)
   Genes: ACSL4 or ACSBG1 or ACSL3 or ACSBG2 or SLC27A2 or ACSL1 or ACSL6 or ACSL5 or MEIKIN

41. Long-Chain-Fatty-Acid Coenzyme A Ligase, EC 6.2.1.3
   (9Z,12Z,15Z,18Z,21Z)-TPA + ATP + CoA ⇌ (9Z,12Z,15Z,18Z,21Z)-tetracosapentaenoyl-CoA + AMP + PPi  (endoplasmic reticulum)
   Genes: ACSL4 or ACSBG1 or ACSL3 or ACSBG2 or SLC27A2 or ACSL1 or ACSL6 or ACSL5 or MEIKIN

42. HMR_2987, EC 6.2.1.3
   (6Z,9Z,12Z,15Z,18Z,21Z)-THA + ATP + CoA ⇌ (6Z,9Z,12Z,15Z,18Z,21Z)-tetracosahexaenoyl-CoA + AMP + PPi  (endoplasmic reticulum)
   Genes: ACSL4 or ACSBG1 or ACSL3 or ACSBG2 or SLC27A2 or ACSL1 or ACSL6 or ACSL5 or MEIKIN
   Evidence: PMID 9784915

43. Long-Chain-Fatty-Acid Coenzyme A Ligase, EC 6.2.1.3
   (4Z,7Z,10Z,13Z,16Z,19Z)-docosahexaenoyl-CoA + AMP + PPi ⇌ ATP + CoA + DHA  (endoplasmic reticulum)
   Genes: ACSL4 or ACSBG1 or ACSL3 or ACSBG2 or SLC27A2 or ACSL1 or ACSL6 or ACSL5 or MEIKIN

44. Long-Chain-Fatty-Acid Coenzyme A Ligase, EC 6.2.1.3
   (11Z,14Z,17Z)-eicosatrienoic acid + ATP + CoA ⇌ (11Z,14Z,17Z)-eicosatrienoyl-CoA + AMP + PPi  (endoplasmic reticulum)
   Genes: ACSL4 or ACSBG1 or ACSL3 or ACSBG2 or SLC27A2 or ACSL1 or ACSL6 or ACSL5 or MEIKIN

45. Long-Chain-Fatty-Acid Coenzyme A Ligase, EC 6.2.1.3
   13,16,19-docosatrienoic acid + ATP + CoA ⇌ 13,16,19-docosatrienoyl-CoA + AMP + PPi  (endoplasmic reticulum)
   Genes: ACSL4 or ACSBG1 or ACSL3 or ACSBG2 or SLC27A2 or ACSL1 or ACSL6 or ACSL5 or MEIKIN

46. HMR_2991, EC 6.2.1.3
   AMP + linoleoyl-CoA + PPi ⇌ ATP + CoA + linoleate  (endoplasmic reticulum)
   Genes: ACSL4 or ACSBG1 or ACSL3 or ACSBG2 or SLC27A2 or ACSL1 or ACSL6 or ACSL5 or MEIKIN
   Evidence: PMID 8584017

47. HMR_2992, EC 6.2.1.3
   AMP + gamma-linolenoyl-CoA + PPi ⇌ ATP + CoA + gamma-linolenate  (endoplasmic reticulum)
   Genes: ACSL4 or ACSBG1 or ACSL3 or ACSBG2 or SLC27A2 or ACSL1 or ACSL6 or ACSL5 or MEIKIN
   Evidence: PMID 8584017

48. Long-Chain-Fatty-Acid Coenzyme A Ligase, EC 6.2.1.3
   AMP + dihomo-gamma-linolenoyl-CoA + PPi ⇌ ATP + CoA + dihomo-gamma-linolenate  (endoplasmic reticulum)
   Genes: ACSL4 or ACSBG1 or ACSL3 or ACSBG2 or SLC27A2 or ACSL1 or ACSL6 or ACSL5 or MEIKIN

49. HMR_2996, EC 6.2.1.3
   AMP + arachidonyl-CoA + PPi ⇌ arachidonate + ATP + CoA  (endoplasmic reticulum)
   Genes: ACSL4 or ACSBG1 or ACSL3 or ACSBG2 or SLC27A2 or ACSL1 or ACSL6 or ACSL5 or MEIKIN
   Evidence: PMID 8584017, 12525535, 11889465

50. Long-Chain-Fatty-Acid Coenzyme A Ligase, EC 6.2.1.3
   (7Z,10Z,13Z,16Z)-docosatetraenoyl-CoA + AMP + PPi ⇌ adrenic acid + ATP + CoA  (endoplasmic reticulum)
   Genes: ACSL4 or ACSBG1 or ACSL3 or ACSBG2 or SLC27A2 or ACSL1 or ACSL6 or ACSL5 or MEIKIN

51. Long-Chain-Fatty-Acid Coenzyme A Ligase, EC 6.2.1.3
   (9Z,12Z,15Z,18Z)-TTA + ATP + CoA ⇌ (9Z,12Z,15Z,18Z)-tetracosatetraenoyl-CoA + AMP + PPi  (endoplasmic reticulum)
   Genes: ACSL4 or ACSBG1 or ACSL3 or ACSBG2 or SLC27A2 or ACSL1 or ACSL6 or ACSL5 or MEIKIN

52. HMR_3000, EC 6.2.1.3
   (6Z,9Z,12Z,15Z,18Z)-TPA + ATP + CoA ⇌ (6Z,9Z,12Z,15Z,18Z)-tetracosapentaenoyl-CoA + AMP + PPi  (endoplasmic reticulum)
   Genes: ACSL4 or ACSBG1 or ACSL3 or ACSBG2 or SLC27A2 or ACSL1 or ACSL6 or ACSL5 or MEIKIN
   Evidence: PMID 10479480, 9784915

53. Long-Chain-Fatty-Acid Coenzyme A Ligase, EC 6.2.1.3
   (4Z,7Z,10Z,13Z,16Z)-DPA + ATP + CoA ⇌ (4Z,7Z,10Z,13Z,16Z)-docosapentaenoyl-CoA + AMP + PPi  (endoplasmic reticulum)
   Genes: ACSL4 or ACSBG1 or ACSL3 or ACSBG2 or SLC27A2 or ACSL1 or ACSL6 or ACSL5 or MEIKIN

54. Long-Chain-Fatty-Acid Coenzyme A Ligase, EC 6.2.1.3
   (11Z,14Z)-eicosadienoic acid + ATP + CoA ⇌ (11Z,14Z)-eicosadienoyl-CoA + AMP + PPi  (endoplasmic reticulum)
   Genes: ACSL4 or ACSBG1 or ACSL3 or ACSBG2 or SLC27A2 or ACSL1 or ACSL6 or ACSL5 or MEIKIN

55. Long-Chain-Fatty-Acid Coenzyme A Ligase, EC 6.2.1.3
   (13Z,16Z)-docosadienoic acid + ATP + CoA ⇌ (13Z,16Z)-docosadienoyl-CoA + AMP + PPi  (endoplasmic reticulum)
   Genes: ACSL4 or ACSBG1 or ACSL3 or ACSBG2 or SLC27A2 or ACSL1 or ACSL6 or ACSL5 or MEIKIN

Genes: ACSL4, ACSBG1, ACSL3, ACSBG2, SLC27A2, ACSL1, ACSL6, ACSL5, MEIKIN, ACOT2, ACOT4

Subsystem: Fatty acid activation (endoplasmic reticular)